One subsystem of Published model iJN678, a genome-scale metabolic model of Synechocystis sp. PCC 6803: 1 reaction and 1 gene.
The model file names no subsystems; reactions are grouped by the subsystem or pathway that their identifiers have in BiGG, VMH, KEGG or MetaCyc, so a group may be only a fragment of its pathway.

- Dihydrolipoamide + NAD+ <-> H+ + Lipoamide + NADH in the cytosplasm. Pyruvate dehydrogenase (dihydrolipoamide dehydrogenase) reversible (EC 1.8.1, 1.8.1.4), encoded by slr1096.

Subsystem: TCA cycle